One subsystem of iPC815 (pascalaldo/bigg_models_data), a genome-scale metabolic model of an organism or community that the file does not name: 7 reactions and 7 genes.
The model file names no subsystems; reactions are grouped by the subsystem or pathway that their identifiers have in BiGG, VMH, KEGG or MetaCyc, so a group may be only a fragment of its pathway.

- L-Alanine <=> D-Alanine in the cytosol. alanine racemase (EC 5.1.1.1), encoded by YPO0321.
- D-Alanine + FAD + H2O => FADH2 + Ammonium + pyruvate in the cytosol. D-Amino acid dehydrogenase (EC 1.4.99.1), encoded by YPO2147.
- L-Asparagine + H2O => L-Aspartate + Ammonium in the periplasm. L-asparaginase (EC 3.5.1.1, 3.5.1.38, 3.5.5.4), encoded by YPO2161.
- L-Aspartate + ATP + L-Glutamine + H2O => AMP + L-Asparagine + L-Glutamate + H+ + Diphosphate in the cytosol. asparagine synthase (glutamine-hydrolysing) (EC 6.3.5.4), encoded by YPO2623.
- 2-Oxoglutarate + L-Aspartate <=> L-Glutamate + Oxaloacetate in the cytosol. aspartate transaminase (EC 2.6.1.1), encoded by YPO1410.
- L-Aspartate + ATP + Ammonium => AMP + L-Asparagine + H+ + Diphosphate in the cytosol. asparagine synthetase (EC 6.3.1.1, 6.3.5.4), encoded by YPO0003.
- L-Aspartate => Fumarate + Ammonium in the cytosol. L-aspartase (EC 4.3.1.1), encoded by YPO0348.

Subsystem: Alanine and Aspartate Metabolism